SRR9206146.asm1 (Gibbons-Lab/2021_microbiome_course_data): Nitrogen metabolism
Organism: an organism or community that the file does not name
14 reactions and 11 genes.
The model file names no subsystems; reactions are grouped by the subsystem or pathway that their identifiers have in BiGG, VMH, KEGG or MetaCyc, so a group may be only a fragment of its pathway.

- Agmatine + H2O → N-Carbamoylputrescine + Ammonium in the cytosol. Agmatine deaminase (EC 3.5.3.12), encoded by k141_250_17.
- N-Carbamoylputrescine + 2 H2O + H+ → Bicarbonate + Ammonium + Putrescine in the cytosol. N-carbamoylputrescine amidohydrolase, encoded by k141_250_18.
- Allantoin + H2O → Allantoate + H+ in the cytosol. Allantoinase (EC 3.5.2.5), encoded by k141_503_16.
- CO2 + 5,10-Methylenetetrahydrofolate + NADH + Ammonium → Glycine + NAD+ + 5,6,7,8-Tetrahydrofolate in the cytosol. Glycine cleavage system, cytosol (EC 1.4.4.2, 1.8.1.4, 2.1.2.10), encoded by k141_321_4.
- H+ + NADH + 2 Nitric oxide → H2O + Nitrous oxide + NAD+ in the cytosol. NADH:flavorubredoxin oxidoreductase (EC 1.7.1.14), encoded by k141_418_6 or (k141_227_31 and k141_418_6).
- H+ + Nitrous oxide + NADH → H2O + Nitrogen + NAD+ in the cytosol. Nitrous oxide reductase (nadh) (EC 1.7.99.6), encoded by k141_372_120.
- 5 H+ + 3 NADPH + Nitrite → 2 H2O + 3 NADP+ + Ammonium in the cytosol. Nitrite Reductase (NADPH) (EC 1.7.1.4), encoded by k141_458_7.
- 2 H+ [periplasm] + Nitrite [periplasm] + 3 Ubiquinol-8 [cytosol] → 2 H2O [periplasm] + Ammonium [periplasm] + 3 Ubiquinone-8 [cytosol]. Nitrite Reductase (Ubiquinole-8, periplasm), encoded by k141_423_4.
- 2 H+ [periplasm] + 3 Menaquinol 8 [cytosol] + Nitrite [periplasm] → 2 H2O [periplasm] + 3 Menaquinone 8 [cytosol] + Ammonium [periplasm]. Nitrite Reductase (Menaquinole-8, periplasm), encoded by k141_423_4.
- 4 H+ + 3 NADH + Nitrite → H2O + 3 NAD+ + Ammonium hydroxide in the cytosol. Nitrite reductase (NADH), encoded by k141_458_7.
- 4 H+ + 3 NADPH + Nitrite → H2O + 3 NADP+ + Ammonium hydroxide in the cytosol. Nitrite reductase (NADPH) (EC 1.7.1.4), encoded by k141_458_7.
- H2O + 2 H+ + (-)-Ureidoglycolate → CO2 + Glyoxylate + 2 Ammonium in the cytosol. Ureidoglycolate hydrolase (EC 3.5.1.116, 3.5.3.19), no gene assigned.
- L-Glutamate + H2O + NAD+ ⇌ 2-Oxoglutarate + 2 H+ + NADH + Ammonia in the cytosol. Glutamate dehydrogenase (NAD) (EC 1.4.1.2, 1.4.1.3, 1.4.1.4), encoded by k141_237_60.
- 2-Oxoglutarate + 2 Reduced ferredoxin + L-Glutamine + 2 H+ → 2 Oxidized ferredoxin + 2 L-Glutamate in the cytosol. L-glutamate ferredoxin oxidoreductase (EC 1.4.7.1), encoded by k141_463_15.